D-Glutamine and D-glutamate metabolism in an organism or community that the file does not name
Subsystem of bin10.fa_assembly.RAST.mdl (vicru93/Community-scale-metabolic-modelling-in-AD), a genome-scale metabolic model of an organism or community that the file does not name. It holds 3 reactions and 6 genes.
The model file names no subsystems; reactions are grouped by the subsystem or pathway that their identifiers have in BiGG, VMH, KEGG or MetaCyc, so a group may be only a fragment of its pathway.

- L-Glutamate ⇌ D-Glutamate in the cytosol. glutamate racemase (EC 5.1.1.3), encoded by bin10.fa_assembly.RAST.CDS.567_mRNA and bin10.fa_assembly.RAST.CDS.567. Rhea 12816; KEGG R00260; MetaNetX MNXR100288.
- ATP + D-Glutamate + UDP-N-acetylmuramoyl-L-alanine → ADP + Phosphate + H+ + UDP-N-acetylmuramoyl-L-alanyl-D-glutamate in the cytosol. UDP-N-acetylmuramoyl-L-alanine:D-glutamate ligase(ADP-forming) (EC 6.3.2.9), encoded by bin10.fa_assembly.RAST.CDS.1629 and bin10.fa_assembly.RAST.CDS.322_mRNA and bin10.fa_assembly.RAST.CDS.322 and bin10.fa_assembly.RAST.CDS.1629_mRNA. Rhea 16432, 16430; KEGG R02783; MetaNetX MNXR105038, MNXR138900.
- ATP + L-Alanine + UDP-MurNAc → ADP + Phosphate + H+ + UDP-N-acetylmuramoyl-L-alanine in the cytosol. UDP-N-acetylmuramate:L-alanine ligase (ADP-forming) (EC 6.3.2.8), no gene assigned. Rhea 23373, 23375; KEGG R03193; MetaNetX MNXR141984, MNXR138901.